A KEGG organism pathway
Organism: Nocardioides sp. JQ2195 (Prokaryotes > Bacteria > Actinomycetota > Nocardioides)
Projected from a reference pathway through KEGG orthologs, so not all of it need apply to this organism.
Only part of this genome's gene assignments is listed here.

Reaction sequence 1 (genes listed for only part of it):
Step 1: Decaprenol phosphate + UDP-N-acetyl-D-glucosamine => GlcNAc-pyrophosphoryldecaprenol. UDP-N-acetyl-D-glucosamine + Decaprenol phosphate <=> UMP + GlcNAc-pyrophosphoryldecaprenol (R12075, EC 2.7.8.35). Catalysed by UDP-GlcNAc:undecaprenyl-phosphate/decaprenyl-phosphate GlcNAc-1-phosphate transferase: ncot_13095.
Step 2: GlcNAc-pyrophosphoryldecaprenol + dTDP-L-rhamnose => Rhamnosyl-N-acetyl-glucosaminyl-decaprenyl diphosphate. Reaction R12077.
Step 3: Rhamnosyl-N-acetyl-glucosaminyl-decaprenyl diphosphate + UDP-alpha-D-galactofuranose => Glycolipid 3. UDP-alpha-D-galactofuranose + Rhamnosyl-N-acetyl-glucosaminyl-decaprenyl diphosphate <=> UDP + Glycolipid 3 (R12078, EC 2.4.1.287). Catalysed by rhamnopyranosyl-N-acetylglucosaminyl-diphospho-decaprenol beta-1,3/1,4-galactofuranosyltransferase: ncot_04445.
Step 4: Glycolipid 3 => Glycolipid 4. UDP-alpha-D-galactofuranose + Glycolipid 3 <=> UDP + Glycolipid 4 (R12079, EC 2.4.1.287). Catalysed by rhamnopyranosyl-N-acetylglucosaminyl-diphospho-decaprenol beta-1,3/1,4-galactofuranosyltransferase: ncot_04445.
Step 5: Glycolipid 4 => Glycolipid 5. UDP-alpha-D-galactofuranose + Glycolipid 4 <=> UDP + Glycolipid 5 (R12080, EC 2.4.1.288). Catalysed by galactofuranosylgalactofuranosylrhamnosyl-N-acetylglucosaminyl-diphospho-decaprenol beta-1,5/1,6-galactofuranosyltransferase: ncot_04460.

Other genes on the map:
ncot_07230: arabinofuranan 3-O-arabinosyltransferase [K16648; EC 2.4.2.-]

Name of this pathway: Arabinogalactan biosynthesis - Mycobacterium - Nocardioides sp. JQ2195
KEGG pathway noca00572
Class: Metabolism > Glycan biosynthesis and metabolism
